One subsystem of AGORA2 Bacteroides ureolyticus DSM 20703, a genome-scale metabolic model of Bacteroides ureolyticus DSM 20703, version 2.01: 3 reactions and 2 genes.

reaction | equation | compartment | EC | gene rule | PMID
ATP:(R)-Glycerate 3-Phosphotransferase Ec:2.7.1.31 | ATP + D-glycerate -> 3-Phospho-D-glycerate + ADP + H+ | cytosol | 2.7.1.31 | g.29563.CDS.1356 | -
Isocitrate:NADP+ Oxidoreductase (Decarboxylating) Ec:1.1.1.42 | Isocitrate + NADP+ <-> oxalatosuccinate(3-) + H+ + NADPH | cytosol | 1.1.1.42 | g.29563.CDS.1571 | -
Oxalosuccinate:NADP+ Oxidoreductase (Decarboxylating) Ec:1.1.1.42 | oxalatosuccinate(3-) + H+ -> 2-Oxoglutarate + CO2 | cytosol | 1.1.1.42 | g.29563.CDS.1571 | -

Subsystem: Unassigned